Citrate cycle (TCA cycle) in Paludibacter propionicigenes (strain DSM 17365 / JCM 13257 / WB4)
Subsystem of Path2Models BMID000000140296, a genome-scale metabolic model of Paludibacter propionicigenes (strain DSM 17365 / JCM 13257 / WB4). It holds 26 reactions and 32 genes.
The model assigns no subsystems; reactions are grouped by the KEGG pathway of their KEGG reaction, so a group may be only a fragment of its pathway. Arrows are two-way because the pipeline did not curate directions.

reaction | equation | compartment | EC | gene rule | PMID
oxalosuccinate carboxy-lyase (2-oxoglutarate-forming) | H(+) + oxalatosuccinate(3-) <=> CO(2) + 2-oxoglutarate | intracellular | 1.1.1.41, 1.1.1.42, 4.1.1.- | Palpr_1044 or MetaCyc_GHIQ_1067_MONOMER | -
2-oxoglutarate:ferredoxin oxidoreductase (decarboxylating) | 2 H(+) + CO(2) + 2 reduced ferredoxin + succinyl-CoA(5-) <=> CoA + 2 oxidized ferredoxin + 2-oxoglutarate | intracellular | 1.2.7.3 | Palpr_0518 or Palpr_0519 or Palpr_0520 or Palpr_0521 or Palpr_1927 or Palpr_1928 or Palpr_2286 | -
Isocitrate:NAD+ oxidoreductase (decarboxylating) | NAD(+) + isocitrate(3-) <=> NADH(2-) + CO(2) + 2-oxoglutarate | intracellular | 1.1.1.286, 1.1.1.41 | Palpr_1044 | -
R00621 | 2 H(+) + 2-oxoglutarate + Thiamine diphosphate <=> CO(2) + 3-Carboxy-1-hydroxypropyl-ThPP | intracellular | 1.2.4.2 | Palpr_0518 or Palpr_0519 or Palpr_0520 or Palpr_0521 or Palpr_1927 or Palpr_1928 or Palpr_2286 | -
R03316 | [Dihydrolipoyllysine-residue succinyltransferase] S-succinyldihydrolipoyllysine + Thiamine diphosphate <=> 3-Carboxy-1-hydroxypropyl-ThPP + Enzyme N6-(lipoyl)lysine | intracellular | 1.2.4.2 | Palpr_0518 or Palpr_0519 or Palpr_0520 or Palpr_0521 or Palpr_1927 or Palpr_1928 or Palpr_2286 | -
enzyme N6-(dihydrolipoyl)lysine:NAD+ oxidoreductase | H(+) + NADH(2-) + Enzyme N6-(lipoyl)lysine <=> dihydrolipoylprotein + NAD(+) | intracellular | 1.8.1.4 | Palpr_2286 or Palpr_0518 or Palpr_0519 or Palpr_0520 or Palpr_0521 or Palpr_1927 or Palpr_1928 | -
succinyl-CoA:enzyme N6-(dihydrolipoyl)lysine S-succinyltransferase | dihydrolipoylprotein + succinyl-CoA(5-) <=> CoA + [Dihydrolipoyllysine-residue succinyltransferase] S-succinyldihydrolipoyllysine | intracellular | 2.3.1.61 | Palpr_0518 or Palpr_0519 or Palpr_0520 or Palpr_0521 or Palpr_1927 or Palpr_1928 or Palpr_2286 | -
acetyl-CoA:enzyme N6-(dihydrolipoyl)lysine S-acetyltransferase | dihydrolipoylprotein + acetyl-CoA(4-) <=> CoA + [Dihydrolipoyllysine-residue acetyltransferase] S-acetyldihydrolipoyllysine | intracellular | 2.3.1.12 | Palpr_2286 | -
R03270 | H(+) + [Dihydrolipoyllysine-residue acetyltransferase] S-acetyldihydrolipoyllysine + Thiamine diphosphate <=> 2-Hydroxyethyl-ThPP + Enzyme N6-(lipoyl)lysine | intracellular | 1.2.4.1 | Palpr_2286 | -
pyruvate:thiamin diphosphate acetaldehydetransferase (decarboxylating) | H(+) + H(+) + pyruvate + Thiamine diphosphate <=> CO(2) + 2-Hydroxyethyl-ThPP | intracellular | 1.2.4.1, 2.2.1.6, 4.1.1.1 | Palpr_0137 or Palpr_0138 or Palpr_2286 | -
ATP:oxaloacetate carboxy-lyase (transphosphorylating;phosphoenolpyruvate-forming) | CO(2) + ADP + phosphoenolpyruvate <=> ATP + oxaloacetate | intracellular | 4.1.1.49 | Palpr_2112 or MetaCyc_GHIQ_2165_MONOMER | -
acetyl-CoA:oxaloacetate C-acetyltransferase (thioester-hydrolysing) | H2O + acetyl-CoA(4-) + oxaloacetate <=> H(+) + CoA + citrate | intracellular | 2.3.3.1, 2.3.3.3, 4.1.3.7 | Palpr_1042 or MetaCyc_GHIQ_1065_MONOMER | -
citrate hydro-lyase (cis-aconitate-forming) | H2O + cis-aconitate(3-) <=> citrate | intracellular | 4.2.1.3, 4.2.1.4 | Palpr_1041 or MetaCyc_GHIQ_1064_MONOMER | -
acetyl-CoA:oxaloacetate C-acetyltransferase [(pro-S)-carboxymethyl-forming, ADP-phosphorylating] | CoA + citrate + ATP <=> acetyl-CoA(4-) + oxaloacetate + ADP + phosphate | intracellular | 2.3.3.8, 4.1.3.6 | Palpr_1042 | -
pyruvate:ferredoxin 2-oxidoreductase (CoA-acetylating) | H(+) + CO(2) + reduced ferredoxin + acetyl-CoA(4-) <=> CoA + oxidized ferredoxin + pyruvate | intracellular | 1.2.7.-, 1.2.7.1 | Palpr_2286 or Palpr_0370 or MetaCyc_GHIQ_381_MONOMER | -
Pyruvate:carbon-dioxide ligase (ADP-forming) | pyruvate + ATP + bicarbonate <=> H(+) + oxaloacetate + ADP + phosphate | intracellular | 6.4.1.1 | Palpr_0912 or Palpr_1268 or MetaCyc_GHIQ_545_MONOMER or MetaCyc_GHIQ_932_MONOMER | -
(S)-malate:NAD+ oxidoreductase | H(+) + NADH(2-) + oxaloacetate <=> NAD(+) + (S)-malate | intracellular | 1.1.1.299, 1.1.1.37, 1.1.1.38 | Palpr_2611 or MetaCyc_GHIQ_2671_MONOMER | -
(S)-malate hydro-lyase (fumarate-forming) | H2O + fumarate(2-) <=> (S)-malate | intracellular | 4.2.1.2 | Palpr_1879 or MetaCyc_GHIQ_1925_MONOMER | -
GTP:oxaloacetate carboxy-lyase (adding GTP;phosphoenolpyruvate-forming) | H(+) + oxaloacetate + GTP <=> CO(2) + GDP(2-) + phosphoenolpyruvate | intracellular | 4.1.1.32 | Palpr_2112 | -
ITP:oxaloacetate carboxy-lyase (adding ITP; phosphoenolpyruvate-forming) | H(+) + CO(2) + phosphoenolpyruvate + IDP <=> ITP(3-) + oxaloacetate | intracellular | 4.1.1.32, 4.1.1.49 | Palpr_2112 | -
Succinate:CoA ligase (IDP-forming) | H(+) + phosphate + IDP + succinyl-CoA(5-) <=> CoA + succinate(2-) + ITP(3-) | intracellular | 6.2.1.4 | Palpr_1414 or Palpr_1415 | -
Succinate:CoA ligase (ADP-forming) | ADP + phosphate + succinyl-CoA(5-) <=> CoA + succinate(2-) + ATP | intracellular | 6.2.1.4, 6.2.1.5 | Palpr_1414 or Palpr_1415 | -
Succinate:CoA ligase (GDP-forming) | H(+) + CoA + succinate(2-) + GTP <=> GDP(2-) + phosphate + succinyl-CoA(5-) | intracellular | 6.2.1.4 | Palpr_1414 or Palpr_1415 | -
Succinate:ubiquinone oxidoreductase | succinate(2-) + Ubiquinone <=> Ubiquinol + fumarate(2-) | intracellular | 1.3.5.1 | Palpr_2980 or Palpr_2981 or Palpr_2983 | -
Isocitrate:NADP+ oxidoreductase | H(+) + oxalatosuccinate(3-) + NADPH <=> NADP(+) + isocitrate(3-) | intracellular | 1.1.1.42 | Palpr_1044 | -
isocitrate hydro-lyase (cis-aconitate-forming) | H2O + cis-aconitate(3-) <=> isocitrate(3-) | intracellular | 4.2.1.3 | Palpr_1041 | -

Genes: Palpr_2286, Palpr_0518, Palpr_0519, Palpr_0520, Palpr_0521, Palpr_1927, Palpr_1928, Palpr_2112, MetaCyc_GHIQ_2165_MONOMER, Palpr_1414, Palpr_1415, Palpr_1044, MetaCyc_GHIQ_1067_MONOMER, Palpr_1879, MetaCyc_GHIQ_1925_MONOMER, Palpr_1041, MetaCyc_GHIQ_1064_MONOMER, Palpr_1042, MetaCyc_GHIQ_1065_MONOMER, Palpr_2611, MetaCyc_GHIQ_2671_MONOMER, Palpr_0912, Palpr_1268, MetaCyc_GHIQ_545_MONOMER, MetaCyc_GHIQ_932_MONOMER, Palpr_0137, Palpr_0138, Palpr_0370, MetaCyc_GHIQ_381_MONOMER, Palpr_2980, Palpr_2981, Palpr_2983